Alternate Carbon and Nitrogen source, Amines and Polyamines Metabolism in an organism or community that the file does not name
Subsystem of SRR9274781.asm1 (Gibbons-Lab/2021_microbiome_course_data), a genome-scale metabolic model of an organism or community that the file does not name. It holds 9 reactions and 3 genes.
The model file names no subsystems; reactions are grouped by the subsystem or pathway that their identifiers have in BiGG, VMH, KEGG or MetaCyc, so a group may be only a fragment of its pathway.

1. Betaine-aldehyde dehydrogenase (BETALDHy), EC 1.2.1.8
   Betaine aldehyde + H2O + NADP+ -> Glycine betaine + 2 H+ + NADPH  (cytosol)
   Genes: k141_3257_117

2. Glycine betaine demethylase (GBDM)
   Glycine betaine + H2O + O2 -> N,N-Dimethylglycine + Formaldehyde + Hydrogen peroxide  (cytosol)

3. Dimethylglycine dehydrogenase (DMGDH2)
   N,N-Dimethylglycine + H2O + NAD+ <-> Formaldehyde + H+ + NADH + Sarcosine  (cytosol)

4. Sarcosine oxidase  tetrahydrofolate dependent (SARCOX2)
   O2 + Sarcosine + 5,6,7,8-Tetrahydrofolate -> Glycine + Hydrogen peroxide + 5,10-Methylenetetrahydrofolate  (cytosol)
   Genes: k141_971_1

5. CHOLINE-SULFATASE-RXN (CHOLSH), EC 3.1.6.6
   Choline sulfate + H2O -> Choline + H+ + Sulfate  (cytosol)
   Genes: k141_3257_101

6. Carnitine 3 dehydrogenase (CRNDH)
   L-Carnitine + NAD+ -> 3 dehydrocarnitine + H+ + NADH  (cytosol)

7. 3 oxoacid CoA transferase  Succinyl CoA dehydrocarnitine (OCOAT4)
   3 dehydrocarnitine + Succinyl-CoA -> 3 dehydrocarnitine coenzyme A + Succinate  (cytosol)

8. Glycine betaine CoA C acetyltransferase (GLYBACT1r)
   CoA + 3 dehydrocarnitine coenzyme A <-> Acetyl-CoA + Glycine betaine coenzyme A  (cytosol)

9. Glycine betaine CoA thioesterase (GLYBCOAT)
   Glycine betaine coenzyme A + H2O -> CoA + Glycine betaine + H+  (cytosol)